Biosynthesis of nucleotide sugars - Streptomyces chartreusis
KEGG pathway scha01250
Organism: Streptomyces chartreusis (Prokaryotes > Bacteria > Actinomycetota > Streptomyces)
Genes are placed on KEGG's reference pathway by orthology. The organism may not use every step.
Class: Pathway map

## UDP-MurNAc biosynthesis, Fru-6P => UDP-MurNAc (module M00995, complete in this genome)
(1) D-Fructose 6-phosphate => D-Glucosamine 6-phosphate. L-Glutamine + D-Fructose 6-phosphate <=> L-Glutamate + D-Glucosamine 6-phosphate (R00768, EC 2.6.1.16). Catalysed by glutamine---fructose-6-phosphate transaminase (isomerizing): CP983_14470, glmS (CP983_17195), glmS (CP983_27350).
(2) D-Glucosamine 6-phosphate => alpha-D-Glucosamine 1-phosphate. alpha-D-Glucosamine 1-phosphate <=> D-Glucosamine 6-phosphate (R02060, EC 5.4.2.10). Catalysed by phosphoglucosamine mutase: CP983_17220.
(3) alpha-D-Glucosamine 1-phosphate => N-Acetyl-alpha-D-glucosamine 1-phosphate. Acetyl-CoA + alpha-D-Glucosamine 1-phosphate <=> CoA + N-Acetyl-alpha-D-glucosamine 1-phosphate (R05332, EC 2.3.1.157). Catalysed by bifunctional UDP-N-acetylglucosamine pyrophosphorylase / glucosamine-1-phosphate N-acetyltransferase: glmU (CP983_25515).
(4) N-Acetyl-alpha-D-glucosamine 1-phosphate => UDP-N-acetyl-alpha-D-glucosamine. UTP + N-Acetyl-alpha-D-glucosamine 1-phosphate <=> Diphosphate + UDP-N-acetyl-alpha-D-glucosamine (R00416, EC 2.7.7.23). Catalysed by bifunctional UDP-N-acetylglucosamine pyrophosphorylase / glucosamine-1-phosphate N-acetyltransferase: glmU.
(5) UDP-N-acetyl-alpha-D-glucosamine => UDP-N-acetyl-3-(1-carboxyvinyl)-D-glucosamine. Phosphoenolpyruvate + UDP-N-acetyl-alpha-D-glucosamine <=> UDP-N-acetyl-3-(1-carboxyvinyl)-D-glucosamine + Orthophosphate (R00660, EC 2.5.1.7). Catalysed by UDP-N-acetylglucosamine 1-carboxyvinyltransferase: CP983_10535, murA (CP983_26510).
(6) UDP-N-acetyl-3-(1-carboxyvinyl)-D-glucosamine => UDP-N-acetylmuramate. UDP-N-acetylmuramate + NAD+ <=> UDP-N-acetyl-3-(1-carboxyvinyl)-D-glucosamine + NADH + H+ (R03191, EC 1.3.1.98). Catalysed by UDP-N-acetylmuramate dehydrogenase: CP983_17575. Alternatively: UDP-N-acetylmuramate + NADP+ <=> UDP-N-acetyl-3-(1-carboxyvinyl)-D-glucosamine + NADPH + H+ (R03192, EC 1.3.1.98). Catalysed by UDP-N-acetylmuramate dehydrogenase: CP983_17575.

## UDP-Glc biosynthesis, Glc => UDP-Glc (module M00549, complete in this genome)
(1) alpha-D-Glucose => alpha-D-Glucose 6-phosphate. ATP + alpha-D-Glucose <=> ADP + alpha-D-Glucose 6-phosphate (R01786, EC 2.7.1.2). Catalysed by glucokinase: CP983_08685, CP983_09940, CP983_23480, CP983_31645, CP983_38445. Alternatively: Polyphosphate + alpha-D-Glucose <=> Polyphosphate + alpha-D-Glucose 6-phosphate (R02189, EC 2.7.1.63). Catalysed by polyphosphate glucokinase: CP983_15360.
(2) alpha-D-Glucose 6-phosphate => D-Glucose 1-phosphate. D-Glucose 1-phosphate <=> alpha-D-Glucose 6-phosphate (R00959, EC 5.4.2.2). Catalysed by phosphoglucomutase: CP983_04620.
(3) D-Glucose 1-phosphate => UDP-glucose. UTP + D-Glucose 1-phosphate <=> Diphosphate + UDP-glucose (R00289, EC 2.7.7.9). Catalysed by UTP--glucose-1-phosphate uridylyltransferase: CP983_04465, galU (CP983_25180), galU (CP983_36745).

## dTDP-L-Rha biosynthesis, Glc-1P => dTDP-L-Rha (module M00793, complete in this genome)
(1) D-Glucose 1-phosphate => dTDP-glucose. dTTP + D-Glucose 1-phosphate <=> Diphosphate + dTDP-glucose (R02328, EC 2.7.7.24). Catalysed by glucose-1-phosphate thymidylyltransferase: CP983_02920, CP983_03630, rfbA (CP983_27920).
(2) dTDP-glucose => dTDP-4-oxo-6-deoxy-D-glucose. dTDP-glucose <=> dTDP-4-oxo-6-deoxy-D-glucose + H2O (R06513, EC 4.2.1.46). Catalysed by dTDP-glucose 4,6-dehydratase: rfbB (CP983_02915), rfbB (CP983_03610), rfbB (CP983_27935).
(3) dTDP-4-oxo-6-deoxy-D-glucose <=> dTDP-4-dehydro-beta-L-rhamnose (R06514, EC 5.1.3.13). Catalysed by dTDP-4-dehydrorhamnose 3,5-epimerase: rfbC (CP983_02900), rfbC (CP983_11140).
(4) dTDP-4-dehydro-beta-L-rhamnose => dTDP-L-rhamnose. dTDP-L-rhamnose + NADP+ <=> dTDP-4-dehydro-beta-L-rhamnose + NADPH + H+ (R02777, EC 1.1.1.133). Catalysed by dTDP-4-dehydrorhamnose reductase: rfbD (CP983_02910).

## GDP-Man biosynthesis, Fru-6P => GDP-Man (module M01000, complete in this genome)
(1) D-Fructose 6-phosphate <=> D-Mannose 6-phosphate. D-Mannose 6-phosphate <=> D-Fructose 6-phosphate (R00772, EC 5.3.1.8). Catalysed by mannose-6-phosphate isomerase: manA (CP983_26110).
(2) D-Mannose 6-phosphate <=> D-Mannose 1-phosphate (R01818, EC 5.4.2.8). Catalysed by phosphomannomutase: CP983_16135, CP983_26095; mannose-1-phosphate guanylyltransferase / phosphomannomutase: CP983_36330.
(3) D-Mannose 1-phosphate => GDP-mannose. GTP + D-Mannose 1-phosphate <=> Diphosphate + GDP-mannose (R00885, EC 2.7.7.13). Catalysed by mannose-1-phosphate guanylyltransferase: CP983_26035; mannose-1-phosphate guanylyltransferase / phosphomannomutase: CP983_36330.

## UDP-Gal biosynthesis, Gal => UDP-Gal (module M00554, complete in this genome)
(1) alpha-D-Galactose => alpha-D-Galactose 1-phosphate. ATP + alpha-D-Galactose <=> ADP + alpha-D-Galactose 1-phosphate (R01092, EC 2.7.1.6). Catalysed by galactokinase: galK (CP983_25435).
(2) alpha-D-Galactose 1-phosphate => UDP-alpha-D-galactose. UDP-glucose + alpha-D-Galactose 1-phosphate <=> D-Glucose 1-phosphate + UDP-alpha-D-galactose (R00955, EC 2.7.7.12). Catalysed by UDPglucose--hexose-1-phosphate uridylyltransferase: galT (CP983_25425).

## dTDP-L-megosamine biosynthesis (module M00800, partly present)
(1) dTDP-4-oxo-6-deoxy-D-glucose => dTDP-3,4-dioxo-2,6-dideoxy-D-glucose. dTDP-4-oxo-6-deoxy-D-glucose <=> dTDP-3,4-dioxo-2,6-dideoxy-D-glucose + H2O (R05518, EC 4.2.1.159). Catalysed by dTDP-4-dehydro-6-deoxy-alpha-D-glucopyranose 2,3-dehydratase: CP983_27975.
(2) dTDP-3,4-dioxo-2,6-dideoxy-D-glucose => dTDP-3-amino-2,3,6-trideoxy-4-keto-D-glucose. dTDP-3,4-dioxo-2,6-dideoxy-D-glucose + L-Glutamate <=> dTDP-3-amino-2,3,6-trideoxy-4-keto-D-glucose + 2-Oxoglutarate (R06631, EC 2.6.1.-). Catalysed by dTDP-3-amino-2,3,6-trideoxy-4-keto-D-glucose/dTDP-3-amino-3,4,6-trideoxy-alpha-D-glucose/dTDP-2,6-dideoxy-D-kanosamine transaminase: CP983_27955.
(3) dTDP-3-amino-2,3,6-trideoxy-4-keto-D-glucose => dTDP-3-N,N-dimethylamino-2,3,6-trideoxy-4-keto-D-glucose. Reaction R11045. No gene is listed for this step.
(4) dTDP-3-N,N-dimethylamino-2,3,6-trideoxy-4-keto-D-glucose <=> dTDP-3-N,N-dimethylamino-4-oxo-2,3,6-trideoxy-L-allose (R11046, EC 5.1.3.-). Catalysed by 5-epimerase: CP983_27965.
(5) dTDP-3-N,N-dimethylamino-4-oxo-2,3,6-trideoxy-L-allose => dTDP-L-megosamine. Reaction R11047. No gene is listed for this step.

## dTDP-D-desosamine biosynthesis (module M00797, partly present)
(1) dTDP-4-oxo-6-deoxy-D-glucose => dTDP-4-amino-4,6-dideoxy-D-glucose. Reaction R02773. No gene is listed for this step.
(2) dTDP-4-amino-4,6-dideoxy-D-glucose => dTDP-3-oxo-4,6-dideoxy-D-glucose. Reaction R08583. No gene is listed for this step.
(3) dTDP-3-oxo-4,6-dideoxy-D-glucose => dTDP-3-amino-3,4,6-trideoxy-D-glucose. dTDP-3-oxo-4,6-dideoxy-D-glucose + L-Glutamate <=> dTDP-3-amino-3,4,6-trideoxy-D-glucose + 2-Oxoglutarate (R06426, EC 2.6.1.106). Catalysed by dTDP-3-amino-2,3,6-trideoxy-4-keto-D-glucose/dTDP-3-amino-3,4,6-trideoxy-alpha-D-glucose/dTDP-2,6-dideoxy-D-kanosamine transaminase: CP983_27955.
(4) dTDP-3-amino-3,4,6-trideoxy-D-glucose => dTDP-D-desosamine. dTDP-3-amino-3,4,6-trideoxy-D-glucose + 2 S-Adenosyl-L-methionine <=> dTDP-D-desosamine + 2 S-Adenosyl-L-homocysteine (R06427, EC 2.1.1.234). Catalysed by dTDP-3-amino-3,4,6-trideoxy-alpha-D-glucopyranose N,N-dimethyltransferase: CP983_27960.

## Further reactions
* N-Acetyl-D-mannosamine 6-phosphate => N-Acetylneuraminate 9-phosphate. N-Acetylneuraminate 9-phosphate + Orthophosphate <=> N-Acetyl-D-mannosamine 6-phosphate + Phosphoenolpyruvate + H2O (R04435, EC 2.5.1.56). Catalysed by N-acetylneuraminate synthase: CP983_16290.
* dTDP-3-methyl-4-oxo-2,6-dideoxy-D-glucose <=> dTDP-3-methyl-4-oxo-2,6-dideoxy-L-allose (R08934, EC 5.1.3.-). Catalysed by 5-epimerase: CP983_27965.
* dTDP-4-oxo-2,6-dideoxy-D-allose <=> dTDP-4-oxo-2,6-dideoxy-L-mannose (R06433, EC 5.1.3.-). Catalysed by 5-epimerase: CP983_27965.
* D-Glucose 1-phosphate => CDP-glucose. CTP + D-Glucose 1-phosphate <=> Diphosphate + CDP-glucose (R00956, EC 2.7.7.33). Catalysed by glucose-1-phosphate cytidylyltransferase: CP983_11105.
* UDP-N-acetyl-alpha-D-glucosamine => UDP-N-acetyl-2-amino-2-deoxy-D-glucuronate. UDP-N-acetyl-alpha-D-glucosamine + 2 NAD+ + H2O <=> UDP-N-acetyl-2-amino-2-deoxy-D-glucuronate + 2 NADH + 2 H+ (R00421, EC 1.1.1.136). Catalysed by UDP-N-acetyl-D-glucosamine dehydrogenase: CP983_07305, CP983_17025.
* dTDP-3-oxo-2,6-dideoxy-D-glucose <=> dTDP-2,6-dideoxy-D-kanosamine (R08928). Catalysed by dTDP-3-amino-2,3,6-trideoxy-4-keto-D-glucose/dTDP-3-amino-3,4,6-trideoxy-alpha-D-glucose/dTDP-2,6-dideoxy-D-kanosamine transaminase: CP983_27955.
* 1,6-Anhydro-N-acetyl-beta-muramate => N-Acetylmuramic acid 6-phosphate. ATP + 1,6-Anhydro-N-acetyl-beta-muramate + H2O <=> ADP + N-Acetylmuramic acid 6-phosphate (R12755, EC 2.7.1.170). Catalysed by anhydro-N-acetylmuramic acid kinase: CP983_06835.
* N-Acetyl-D-mannosamine => N-Acetylneuraminate. N-Acetylneuraminate + Orthophosphate <=> N-Acetyl-D-mannosamine + Phosphoenolpyruvate + H2O (R01804, EC 2.5.1.56). Catalysed by N-acetylneuraminate synthase: CP983_16290.
* UDP-glucose => UDP-glucuronate. UDP-glucose + H2O + 2 NAD+ <=> UDP-glucuronate + 2 NADH + 2 H+ (R00286, EC 1.1.1.22). Catalysed by UDPglucose 6-dehydrogenase: CP983_04295, CP983_25975.
* UDP-N-acetyl-alpha-D-glucosamine <=> UDP-N-acetyl-D-mannosamine (R00420, EC 5.1.3.14). Catalysed by UDP-N-acetylglucosamine 2-epimerase (non-hydrolysing): CP983_07295.
* UDP-glucose <=> UDP-alpha-D-galactose (R00291, EC 5.1.3.2). Catalysed by UDP-glucose 4-epimerase: CP983_03625, CP983_05660, CP983_05675, galE (CP983_06475), CP983_18640, galE (CP983_25430), galE (CP983_26295).
* dTDP-3-amino-2,3,6-trideoxy-C-methyl-D-erythro-hexopyranos-4-ulose <=> dTDP-L-4-oxovancosamine (R06628, EC 5.1.3.-). Catalysed by 5-epimerase: CP983_27965.
* dTDP-3-amino-2,3,6-trideoxy-4-keto-D-glucose <=> dTDP-3-amino-4-oxo-2,3,6-trideoxy-L-allose (R11138). Catalysed by 5-epimerase: CP983_27965.
* D-Glucose 1-phosphate => ADP-glucose. ATP + D-Glucose 1-phosphate <=> Diphosphate + ADP-glucose (R00948, EC 2.7.7.27). Catalysed by glucose-1-phosphate adenylyltransferase: glgC (CP983_04980).
* GDP-mannose => GDP-D-mannuronate. GDP-mannose + H2O + 2 NAD+ <=> GDP-D-mannuronate + 2 NADH + 2 H+ (R00880, EC 1.1.1.132). Catalysed by GDP-mannose 6-dehydrogenase: CP983_11050.
* dTDP-6-deoxy-beta-L-talose <=> dTDP-L-rhamnose (R10279, EC 5.1.3.25). Catalysed by dTDP-L-rhamnose 4-epimerase: CP983_10025.
* alpha-D-Glucose 6-phosphate <=> D-Fructose 6-phosphate (R13199, EC 5.3.1.9). Catalysed by glucose-6-phosphate isomerase: CP983_07235, CP983_32825.
* D-Fructose => D-Fructose 6-phosphate. ATP + D-Fructose <=> ADP + D-Fructose 6-phosphate (R00760, EC 2.7.1.4). Catalysed by fructokinase: CP983_32750.

## Modules complete in this genome
* UDP-Glc biosynthesis, Glc => UDP-Glc (M00549)
* UDP-Gal biosynthesis, Gal => UDP-Gal (M00554)
* dTDP-L-Rha biosynthesis, Glc-1P => dTDP-L-Rha (M00793)
* UDP-GlcNAc biosynthesis, prokaryotes, Fru-6P => UDP-GlcNAc (M00909)
* UDP-MurNAc biosynthesis, Fru-6P => UDP-MurNAc (M00995)
* GDP-Man biosynthesis, Fru-6P => GDP-Man (M01000)
